Pathway: Phosphotransferase system (PTS) - Listeria monocytogenes 08-5578 (serotype 1/2a)
KEGG pathway lmn02060
Organism: Listeria monocytogenes 08-5578 (serotype 1/2a) (Prokaryotes > Bacteria > Bacilli > Listeria)
Projected from a reference pathway through KEGG orthologs, so not all of it need apply to this organism.
Class: Environmental Information Processing > Membrane transport

[Interactions and regulation (reference wiring, genes placed by orthology)]
- LM5578_1085 [ptsI] activates ptsH by phosphorylation.
- ptsH activates LM5578_1099 [crr], bvrB group (bvrB, LM5578_0086 [bglF], LM5578_0818 [bglF], LM5578_1117 [bglF], LM5578_2995 [bglF]), the complex of LM5578_1393 [treB] + LM5578_1099 [crr], the complex of LM5578_0076 [celB] group (LM5578_0076 [celB], LM5578_0095 [celB], LM5578_0152 [celB], LM5578_0176 [celB], LM5578_0344 [celB], LM5578_0407 [celB], LM5578_0956 [celB], LM5578_0982 [celB], LM5578_0996 [celB], LM5578_2982 [celB]) + LM5578_0077 [celA] group (LM5578_0077 [celA], LM5578_0096 [celA], LM5578_0177 [celA], LM5578_0345 [celA], LM5578_0408 [celA], LM5578_0955 [celA], LM5578_0995 [celA], LM5578_1178 [celA], LM5578_1920 [celA], LM5578_2572 [celA]) + LM5578_0079 [celC] group (LM5578_0079 [celC], LM5578_0093 [celC], LM5578_0175 [celC], LM5578_0347 [celC], LM5578_0954 [celC], LM5578_0997 [celC], LM5578_1919 [celC], LM5578_2461 [celC]), LM5578_0062 [cmtB]/LM5578_0060 [mtlA], the complex of LM5578_0861 [manZ]/LM5578_2920 [manZ]/LM5578_2998 [manZ] + LM5578_0862 [manY]/LM5578_2921 [manY]/LM5578_2999 [manY] + LM5578_0864 [manXa] group (LM5578_0864 [manXa], LM5578_2199 [manXa], LM5578_3001 [manXa], LM5578_2922 [manX]), the complex of LM5578_0571 [srlE] + LM5578_0570 [srlB] + LM5578_0572 [srlA], the complex of LM5578_0194 [gatB]/LM5578_0530 [gatB]/LM5578_2299 [gatB] + LM5578_0195 [gatC]/LM5578_0531 [gatC]/LM5578_2298 [gatC] + LM5578_0193 [gatA]/LM5578_0526 [gatA]/LM5578_2300 [gatA], the complex of ulaA + LM5578_0209 [ulaC]/LM5578_2174 [ulaC] + LM5578_0210 [ulaB]/LM5578_2173 [ulaB] and the complex of LM5578_2202 [gfrD] + LM5578_2203 [gfrC] + LM5578_2204 [gfrB] by phosphorylation.
- LM5578_1099 [crr] is linked to D-Glucose 6-phosphate (relation type not given).
- The complex of LM5578_0861 [manZ]/LM5578_2920 [manZ]/LM5578_2998 [manZ] + LM5578_0862 [manY]/LM5578_2921 [manY]/LM5578_2999 [manY] + LM5578_0864 [manXa] group is linked to D-Mannose 6-phosphate (relation type not given).
- LM5578_1099 [crr] is linked to Maltose 6'-phosphate/D-Glucose 6-phosphate (relation type not given).
- The complex of LM5578_2202 [gfrD] + LM5578_2203 [gfrC] + LM5578_2204 [gfrB] is linked to Fructoselysine 6-phosphate/Glucoselysine-6-phosphate (relation type not given).
- bvrB group is linked to Arbutin 6-phosphate/Salicin 6-phosphate (relation type not given).
- LM5578_1099 [crr] is linked to Arbutin 6-phosphate/Salicin 6-phosphate/6-Phospho-beta-D-glucosyl-(1,4)-D-glucose (relation type not given).
- LM5578_1099 [crr] is linked to N-Acetylmuramic acid 6-phosphate (relation type not given).
- The complex of LM5578_1393 [treB] + LM5578_1099 [crr] is linked to alpha,alpha'-Trehalose 6-phosphate (relation type not given).
- The complex of LM5578_0194 [gatB]/LM5578_0530 [gatB]/LM5578_2299 [gatB] + LM5578_0195 [gatC]/LM5578_0531 [gatC]/LM5578_2298 [gatC] + LM5578_0193 [gatA]/LM5578_0526 [gatA]/LM5578_2300 [gatA] is linked to Galactitol 1-phosphate (relation type not given).
- The complex of LM5578_0571 [srlE] + LM5578_0570 [srlB] + LM5578_0572 [srlA] is linked to Sorbitol 6-phosphate (relation type not given).
- LM5578_0062 [cmtB]/LM5578_0060 [mtlA] is linked to D-Mannitol 1-phosphate (relation type not given).
- The complex of ulaA + LM5578_0209 [ulaC]/LM5578_2174 [ulaC] + LM5578_0210 [ulaB]/LM5578_2173 [ulaB] is linked to L-Ascorbate 6-phosphate (relation type not given).
- The complex of LM5578_0076 [celB] group + LM5578_0077 [celA] group + LM5578_0079 [celC] group is linked to N,N'-Diacetylchitobiose 6'-phosphate/6-Phospho-beta-D-glucosyl-(1,4)-D-glucose (relation type not given).
- ptsH activates fruA group (fruA, LM5578_0126 [fruA], LM5578_0393 [fruA], LM5578_0434 [fruA], LM5578_0461 [fruA], LM5578_2338 [fruA], LM5578_0433 [fruAb], LM5578_0460 [fruAb], LM5578_2339 [fruAb], LM5578_0392 [fruB], LM5578_0432 [fruB], LM5578_0459 [fruB], LM5578_0659 [fruB], LM5578_2340 [fruB]) by phosphorylation.
- D-Glucose is linked to LM5578_1099 [crr] (relation type not given).
- D-Mannose is linked to the complex of LM5578_0861 [manZ]/LM5578_2920 [manZ]/LM5578_2998 [manZ] + LM5578_0862 [manY]/LM5578_2921 [manY]/LM5578_2999 [manY] + LM5578_0864 [manXa] group (relation type not given).
- fruB/LM5578_2297 [fruK] is linked to beta-D-Fructose 1,6-bisphosphate (relation type not given).
- Maltose/D-Glucose is linked to LM5578_1099 [crr] (relation type not given).
- Fructoselysine/Glucoselysine is linked to the complex of LM5578_2202 [gfrD] + LM5578_2203 [gfrC] + LM5578_2204 [gfrB] (relation type not given).
- Arbutin/Salicin is linked to bvrB group (relation type not given).
- Arbutin/Salicin/Cellobiose is linked to LM5578_1099 [crr] (relation type not given).
- alpha,alpha-Trehalose is linked to the complex of LM5578_1393 [treB] + LM5578_1099 [crr] (relation type not given).
- N-Acetylmuramate is linked to LM5578_1099 [crr] (relation type not given).
- D-Sorbitol is linked to the complex of LM5578_0571 [srlE] + LM5578_0570 [srlB] + LM5578_0572 [srlA] (relation type not given).
- Galactitol is linked to the complex of LM5578_0194 [gatB]/LM5578_0530 [gatB]/LM5578_2299 [gatB] + LM5578_0195 [gatC]/LM5578_0531 [gatC]/LM5578_2298 [gatC] + LM5578_0193 [gatA]/LM5578_0526 [gatA]/LM5578_2300 [gatA] (relation type not given).
- Mannitol is linked to LM5578_0062 [cmtB]/LM5578_0060 [mtlA] (relation type not given).
- Ascorbate is linked to the complex of ulaA + LM5578_0209 [ulaC]/LM5578_2174 [ulaC] + LM5578_0210 [ulaB]/LM5578_2173 [ulaB] (relation type not given).
- Cellobiose/Chitobiose is linked to the complex of LM5578_0076 [celB] group + LM5578_0077 [celA] group + LM5578_0079 [celC] group (relation type not given).

[Genes]
- LM5578_1085: phosphotransferase system enzyme I [K08483; EC 2.7.3.9]
- ptsH (LM5578_1084): phosphocarrier protein HPr [K02784]
- LM5578_1099: hypothetical protein [K02777; EC 2.7.1.-]
- bvrB (LM5578_0072): beta-glucoside-specific phosphotransferase enzyme II ABC component [K02757; EC 2.7.1.-]
- LM5578_0086: hypothetical protein [K02757; EC 2.7.1.-]
- LM5578_0818: hypothetical protein [K02757; EC 2.7.1.-]
- LM5578_1117: hypothetical protein [K02757; EC 2.7.1.-]
- LM5578_2995: hypothetical protein [K02757; EC 2.7.1.-]
- LM5578_1393: hypothetical protein [K02819; EC 2.7.1.201]
- LM5578_0062: hypothetical protein [K02798; EC 2.7.1.197]
- LM5578_0060: hypothetical protein [K02800; EC 2.7.1.197]
- LM5578_0079: hypothetical protein [K02759; EC 2.7.1.196, 2.7.1.205]
- LM5578_0093: hypothetical protein [K02759; EC 2.7.1.196, 2.7.1.205]
- LM5578_0175: hypothetical protein [K02759; EC 2.7.1.196, 2.7.1.205]
- LM5578_0347: hypothetical protein [K02759; EC 2.7.1.196, 2.7.1.205]
- LM5578_0954: hypothetical protein [K02759; EC 2.7.1.196, 2.7.1.205]
- LM5578_0997: hypothetical protein [K02759; EC 2.7.1.196, 2.7.1.205]
- LM5578_1919: hypothetical protein [K02759; EC 2.7.1.196, 2.7.1.205]
- LM5578_2461: hypothetical protein [K02759; EC 2.7.1.196, 2.7.1.205]
- LM5578_0077: hypothetical protein [K02760; EC 2.7.1.196, 2.7.1.205]
- LM5578_0096: hypothetical protein [K02760; EC 2.7.1.196, 2.7.1.205]
- LM5578_0177: hypothetical protein [K02760; EC 2.7.1.196, 2.7.1.205]
- LM5578_0345: hypothetical protein [K02760; EC 2.7.1.196, 2.7.1.205]
- LM5578_0408: hypothetical protein [K02760; EC 2.7.1.196, 2.7.1.205]
- LM5578_0955: hypothetical protein [K02760; EC 2.7.1.196, 2.7.1.205]
- LM5578_0995: hypothetical protein [K02760; EC 2.7.1.196, 2.7.1.205]
- LM5578_1178: hypothetical protein [K02760; EC 2.7.1.196, 2.7.1.205]
- LM5578_1920: hypothetical protein [K02760; EC 2.7.1.196, 2.7.1.205]
- LM5578_2572: hypothetical protein [K02760; EC 2.7.1.196, 2.7.1.205]
- LM5578_0076: hypothetical protein [K02761]
- LM5578_0095: hypothetical protein [K02761]
- LM5578_0152: hypothetical protein [K02761]
- LM5578_0176: hypothetical protein [K02761]
- LM5578_0344: hypothetical protein [K02761]
- LM5578_0407: hypothetical protein [K02761]
- LM5578_0956: hypothetical protein [K02761]
- LM5578_0982: hypothetical protein [K02761]
- LM5578_0996: hypothetical protein [K02761]
- LM5578_2982: hypothetical protein [K02761]
- LM5578_0864: hypothetical protein [K02793; EC 2.7.1.191]
- LM5578_2199: hypothetical protein [K02793; EC 2.7.1.191]
- LM5578_3001: hypothetical protein [K02793; EC 2.7.1.191]
- LM5578_2922: hypothetical protein [K02794; EC 2.7.1.191]
- LM5578_0862: hypothetical protein [K02795]
- LM5578_2921: hypothetical protein [K02795]
- LM5578_2999: hypothetical protein [K02795]
- LM5578_0861: mannose-specific PTS system protein IID [K02796]
- LM5578_2920: hypothetical protein [K02796]
- LM5578_2998: hypothetical protein [K02796]
- LM5578_2204: hypothetical protein [K19507; EC 2.7.1.-]
- LM5578_2203: hypothetical protein [K19508]
- LM5578_2202: hypothetical protein [K19509]
- LM5578_0570: hypothetical protein [K02781; EC 2.7.1.198]
- LM5578_0571: hypothetical protein [K02782; EC 2.7.1.198]
- LM5578_0572: hypothetical protein [K02783]
- LM5578_0193: hypothetical protein [K02773; EC 2.7.1.200]
- LM5578_0526: hypothetical protein [K02773; EC 2.7.1.200]
- LM5578_2300: hypothetical protein [K02773; EC 2.7.1.200]
- LM5578_0194: hypothetical protein [K02774; EC 2.7.1.200]
- LM5578_0530: hypothetical protein [K02774; EC 2.7.1.200]
- LM5578_2299: hypothetical protein [K02774; EC 2.7.1.200]
- LM5578_0195: hypothetical protein [K02775]
- LM5578_0531: hypothetical protein [K02775]
- LM5578_2298: hypothetical protein [K02775]
- LM5578_0209: hypothetical protein [K02821; EC 2.7.1.194]
- LM5578_2174: hypothetical protein [K02821; EC 2.7.1.194]
- LM5578_0210: hypothetical protein [K02822; EC 2.7.1.194]
- LM5578_2173: hypothetical protein [K02822; EC 2.7.1.194]
- ulaA (LM5578_0211): ascorbate-specific PTS system enzyme IIC [K03475]
- ulaA (LM5578_2172): ascorbate-specific PTS system enzyme IIC [K03475]
- LM5578_0126: hypothetical protein [K02770; EC 2.7.1.202]
- LM5578_0393: hypothetical protein [K02770; EC 2.7.1.202]
- LM5578_0434: hypothetical protein [K02770; EC 2.7.1.202]
- LM5578_0461: hypothetical protein [K02770; EC 2.7.1.202]
- LM5578_2338: hypothetical protein [K02770; EC 2.7.1.202]
- fruA (LM5578_2533): hypothetical protein [K02770; EC 2.7.1.202]
- LM5578_0433: hypothetical protein [K02769; EC 2.7.1.202]
- LM5578_0460: hypothetical protein [K02769; EC 2.7.1.202]
- LM5578_2339: hypothetical protein [K02769; EC 2.7.1.202]
- LM5578_0392: hypothetical protein [K02768; EC 2.7.1.202]
- LM5578_0432: hypothetical protein [K02768; EC 2.7.1.202]
- LM5578_0459: hypothetical protein [K02768; EC 2.7.1.202]
- LM5578_0659: hypothetical protein [K02768; EC 2.7.1.202]
- LM5578_2340: hypothetical protein [K02768; EC 2.7.1.202]
- LM5578_2297: hypothetical protein [K00882; EC 2.7.1.56]
- fruB (LM5578_2534): fructose-1-phosphate kinase [K00882; EC 2.7.1.56]
